AGORA 1.03 Bacteroides sp. 4_3_47FAA: Valine, leucine, and isoleucine metabolism
Organism: Bacteroides sp. 4_3_47FAA
24 reactions and 12 genes.

1. dihydroxy-acid dehydratase (2,3-dihydroxy-3-methylbutanoate), EC 4.2.1.9
   (R)-2,3-Dihydroxy-3-methylbutanoate -> 3-methyl-2-oxobutanoate + H2O  (cytosol)
   Genes: 457394.3.peg.2538

2. 3-methyl-2-oxobutanoate synthase
   3-Carboxy-3-hydroxy-4-methylpentanoate + CoA + H+ <-> 3-methyl-2-oxobutanoate + Acetyl-CoA + H2O  (cytosol)
   Genes: 457394.3.peg.2341

3. Valine Transaminase, EC 2.6.1.42, 2.6.1.6
   2-Oxoglutarate + L-valine <-> 3-methyl-2-oxobutanoate + L-glutamate(1-)  (cytosol)
   Genes: 457394.3.peg.3778

4. Isoleucine Transaminase, EC 2.6.1.42
   2-Oxoglutarate + L-isoleucine <-> 3-methyl-2-oxopentanoate + L-glutamate(1-)  (cytosol)
   Genes: 457394.3.peg.3778

5. Leucine Transaminase, EC 2.6.1.42, 2.6.1.6, 2.6.1.67
   2-Oxoglutarate + L-leucine <-> 4-methyl-2-oxopentanoate + L-glutamate(1-)  (cytosol)
   Genes: 457394.3.peg.3778

6. citramalate synthase
   Acetyl-CoA + H2O + pyruvate -> (R)-2-Methylmalate + CoA + H+  (cytosol)
   Genes: 457394.3.peg.2344

7. 3-isopropylmalate dehydrogenase (EC 1.1.1.85)
   3-Carboxy-2-hydroxy-4-methylpentanoate + NAD+ <-> 3-Carboxy-4-methyl-2-oxopentanoate + H+ + NADH  (cytosol)
   Genes: 457394.3.peg.2345

8. 2-Oxo-4-methyl-3-carboxypentanoate decarboxylation, EC 1.1.1.85
   3-Carboxy-4-methyl-2-oxopentanoate + H+ -> 4-methyl-2-oxopentanoate + CO2  (cytosol)

9. 3-isopropylmalate dehydratase, EC 4.2.1.33
   3-Carboxy-2-hydroxy-4-methylpentanoate <-> 2-Isopropylmaleate + H2O  (cytosol)
   Genes: 457394.3.peg.2342 and 457394.3.peg.2343

10. 2-isopropylmalate hydratase, EC 4.2.1.33
   2-Isopropylmaleate + H2O <-> 3-Carboxy-3-hydroxy-4-methylpentanoate  (cytosol)
   Genes: 457394.3.peg.2342 and 457394.3.peg.2343

11. ketol-acid reductoisomerase (2,3-dihydroxy-3-methylbutanoate), EC 1.1.1.383, 1.1.1.86
   (R)-2,3-Dihydroxy-3-methylbutanoate + NADP+ <-> (S)-2-Acetolactate + H+ + NADPH  (cytosol)
   Genes: 457394.3.peg.2542

12. 2-Acetolactate pyruvate-lyase (carboxylating), EC 2.2.1.6
   (S)-2-Acetolactate + Thiamine diphosphate <-> Hydroxy ethyl Thiamin diphosphate + pyruvate  (cytosol)
   Genes: 457394.3.peg.2539 and 457394.3.peg.2540

13. (S)-2-Aceto-2-hydroxybutanoate pyruvate-lyase (carboxylating)
   2-Oxobutanoate + Hydroxy ethyl Thiamin diphosphate <-> (S)-2-Aceto-2-hydroxybutanoate + Thiamine diphosphate  (cytosol)
   Genes: 457394.3.peg.2539 and 457394.3.peg.2540

14. (S)-2-Aceto-2-hydroxybutanoate isomerase
   (S)-2-Aceto-2-hydroxybutanoate <-> (R)-3-Hydroxy-3-methyl-2-oxopentanoate  (cytosol)
   Genes: 457394.3.peg.2542

15. (R)-2,3-Dihydroxy-3-methylpentanoate:NADP+ oxidoreductase
   (R)-2,3-Dihydroxy-3-methylpentanoate + NADP+ <-> (R)-3-Hydroxy-3-methyl-2-oxopentanoate + H+ + NADPH  (cytosol)
   Genes: 457394.3.peg.2542

16. ketol-acid reductoisomerase (2-Acetolactate), EC 1.1.1.86
   (S)-2-Aceto-2-hydroxybutanoate + H+ + NADPH <-> (R)-2,3-Dihydroxy-3-methylpentanoate + NADP+  (cytosol)
   Genes: 457394.3.peg.2542

17. Dihydroxy-acid dehydratase (2,3-dihydroxy-3-methylpentanoate), EC 4.2.1.9
   (R)-2,3-Dihydroxy-3-methylpentanoate -> 3-methyl-2-oxopentanoate + H2O  (cytosol)
   Genes: 457394.3.peg.2538

18. pyruvatethiamin diphosphate acetaldehydetransferase
   H+ + pyruvate + Thiamine diphosphate -> CO2 + Hydroxy ethyl Thiamin diphosphate  (cytosol)
   Genes: 457394.3.peg.2539 and 457394.3.peg.2540

19. Lipoamide synthase
   S-Acetyldihydrolipoamide + Thiamine diphosphate -> Hydroxy ethyl Thiamin diphosphate + lipoamide  (cytosol)

20. (S)-2-Acetolactate isomerase
   (S)-2-Acetolactate <-> 2-Oxo-3-hydroxyisovalerate  (cytosol)
   Genes: 457394.3.peg.2542

21. ketol-acid reductoisomerase (2,3-dihydroxy-3-methylbutanoate)
   (R)-2,3-Dihydroxy-3-methylbutanoate + NADP+ <-> 2-Oxo-3-hydroxyisovalerate + H+ + NADPH  (cytosol)
   Genes: 457394.3.peg.2542

22. Leucine oxidation by gut bacteria
   2 H2O + 3 L-leucine -> CO2 + 2 Isocaproate + Isovalerate, 3-Methylbutanoate + 3 Ammonium  (cytosol)

23. Methylmalonyl Coenzyme A Decarboxylase, EC 4.1.1.41, 4.1.1.9
   H+ + (S)-methylmalonyl-CoA(5-) -> CO2 + Propanoyl-CoA  (cytosol)
   Genes: 457394.3.peg.4271 and 457394.3.peg.4274

24. Valine oxidation by gut bacteria
   4 H2O + 5 L-valine -> CO2 + H+ + 6 Isobutyrate, 2-Methylpropanoate + 5 Ammonium  (cytosol)